THRBIOSYN-GS in an organism or community that the file does not name
Subsystem of C_acetobutylicum (DriesClose/Validation-PaRMMoSaHN), a genome-scale metabolic model of an organism or community that the file does not name. It holds 7 reactions and 6 genes.

- ATP + L-Aspartate <-> ADP + 4-Phospho-L-aspartate in the cytosol. ATP:L-aspartate 4-phosphotransferase (EC 2.7.2.4), encoded by BCPNCO_09345. KEGG R00480; MetaNetX MNXR96085.
- Phosphate + NADP + L-Aspartate4-semialdehyde <-> H+ + NADPH + 4-Phospho-L-aspartate in the cytosol. L-Aspartate-4-semialdehyde:NADP+ oxidoreductase (phosphorylating) (EC 1.2.1.11), encoded by BCPNCO_00135 or BCPNCO_03090. KEGG R02291; MetaNetX MNXR96039.
- H+ + NADH + L-Aspartate4-semialdehyde -> NAD + L-Homoserine in the cytosol. L-Homoserine:NAD+ oxidoreductase (EC 1.1.1.3), encoded by BCPNCO_05280. KEGG R01773; MetaNetX MNXR100735.
- ATP + L-Homoserine -> H+ + ADP + O-Phospho-L-homoserine in the cytosol. ATP:L-homoserine O-phosphotransferase (EC 2.7.1.39), encoded by BCPNCO_06490. KEGG R01771; MetaNetX MNXR100737.
- H2O + O-Phospho-L-homoserine <-> Phosphate + L-Threonine in the cytosol. O-phospho-L-homoserine phosphate-lyase (adding water;L-threonine-forming) (EC 4.2.3.1), encoded by BCPNCO_05285. KEGG R01466; MetaNetX MNXR104846.
- H+ + NADPH + L-Aspartate4-semialdehyde -> NADP + L-Homoserine in the cytosol. L-Homoserine:NADP+ oxidoreductase (EC 1.1.1.3), encoded by BCPNCO_05280. KEGG R01775; MetaNetX MNXR100734.
- H2O + 4-(Phosphonooxy)-threonine <-> Phosphate + 4-Hydroxy-L-threonine in the cytosol. O-Phospho-4-hydroxy-L-threonine phospho-lyase (adding water) (EC 4.2.3.1), encoded by BCPNCO_05285. KEGG R05086; MetaNetX MNXR95024.

Genes: BCPNCO_09345, BCPNCO_05285, BCPNCO_06490, BCPNCO_05280, BCPNCO_00135, BCPNCO_03090